One subsystem of 55565.562 (emmamglass/ProbioticsAndWomensHealth), a genome-scale metabolic model of Actinomyces graevenitzii: 17 reactions and 18 genes.
The model file names no subsystems; reactions are grouped by the subsystem or pathway that their identifiers have in BiGG, VMH, KEGG or MetaCyc, so a group may be only a fragment of its pathway.
Gene identifiers with a prefix, such as ahw:NCTC11636_02492, appear to be sequence matches in KEGG and can belong to other species.

1. ATP:L-homoserine O-phosphotransferase, EC 2.7.1.39
   L-Homoserine + ATP => O-Phospho-L-homoserine + ADP + H+  (cytosol)
   Genes: ahw:NCTC11636_02492

2. O-Phospho-L-homoserine phospho-lyase (adding water), EC 4.2.3.1, 4.2.99.2
   H2O + O-Phospho-L-homoserine => Phosphate + L-Threonine  (cytosol)
   Genes: tpy:CQ11_10270

3. L-Threonine:NAD+ oxidoreductase, EC 1.1.1.103
   L-Threonine + NAD <=> L-2-Amino-acetoacetate + NADH + H+  (cytosol)
   Genes: ard:AXF14_04400

4. Acetyl-Coa:Glycine C-Acetyltransferase, EC 2.3.1.29
   Acetyl-CoA + Glycine <=> CoA + L-2-Amino-acetoacetate  (cytosol)
   Genes: acto:C3V41_09635

5. L-serine dehydratase, EC 4.3.1.19
   L-Threonine => NH3 + 2-Oxobutyrate  (cytosol)
   Genes: ete:ETEE_1852

6. Homoserine Dehydrogenase, EC 1.1.1.3
   NAD + L-Homoserine <=> L-Aspartate4-semialdehyde + NADH + H+  (cytosol)
   Genes: tpy:CQ11_10265

7. Homoserine Dehydrogenase, EC 1.1.1.3
   NADP + L-Homoserine <=> NADPH + H+ + L-Aspartate4-semialdehyde  (cytosol)
   Genes: tpy:CQ11_10265

8. Aspartate-Semialdehyde Dehydrogenase, EC 1.2.1.11
   NADPH + H+ + 4-Phospho-L-aspartate <=> NADP + Phosphate + L-Aspartate4-semialdehyde  (cytosol)
   Genes: aos:AXE84_04030 or kci:CKCE_0405

9. L-Serine Ammonia-Lyase, EC 4.2.1.13, 4.3.1.17, 4.3.1.19
   L-Serine => NH3 + Pyruvate  (cytosol)
   Genes: acto:C3V41_09505 or ete:ETEE_1852

10. Aspartate Kinase, EC 2.7.2.4
   ATP + L-Aspartate <=> 4-Phospho-L-aspartate + ADP  (cytosol)
   Genes: ard:AXF14_05340

11. Tryptophan Synthase, EC 4.2.1.20
   L-Serine + Indoleglycerol phosphate <=> H2O + L-Tryptophan + Glyceraldehyde3-phosphate  (cytosol)
   Genes: actc:CHIBA101_1026 or ard:AXF14_11980

12. R09800, EC 3.5.4.44
   Ectoine + H2O <=> (2S)-2-acetamido-4-aminobutanoate  (cytosol)
   Genes: htq:FRZ44_35360

13. Betaine-Aldehyde Dehydrogenase, EC 1.2.1.8
   Betaine aldehyde + H2O + NAD <=> BET + NADH + 2 H+  (cytosol)
   Genes: lxy:O159_13180

14. P-Cumic Alcohol:Nadp+ Oxidoreductase, EC 1.2.1.8
   H2O + NADP + Betaine aldehyde <=> NADPH + 2 H+ + BET  (cytosol)
   Genes: lxy:O159_13180

15. 5,10-Methylenetetrahydrofolate:glycine hydroxymethyltransferase, EC 2.1.2.1
   L-Serine + Tetrahydrofolate <=> H2O + Glycine + 5-10-Methylenetetrahydrofolate  (cytosol)
   Genes: actz:CWT12_03225 or emt:CPZ25_004365

16. S-Aminomethyldihydrolipoylprotein:(6S)-Tetrahydrofolate Aminomethyltransferase (Ammonia-Forming), EC 2.1.2.10
   S-Aminomethyldihydrolipoylprotein + Tetrahydrofolate <=> NH3 + 5-10-Methylenetetrahydrofolate + Dihydrolipolprotein  (cytosol)
   Genes: halr:EFA46_005105

17. dihydrolipoylprotein:NAD+ oxidoreductase, EC 1.8.1.4
   Dihydrolipolprotein + NAD <=> Lipoylprotein + NADH + H+  (cytosol)
   Genes: actp:B6G06_03980

Genes: ahw:NCTC11636_02492, tpy:CQ11_10265, acto:C3V41_09505, ete:ETEE_1852, ard:AXF14_05340, actc:CHIBA101_1026, ard:AXF14_11980, ard:AXF14_04400, htq:FRZ44_35360, lxy:O159_13180, acto:C3V41_09635, actp:B6G06_03980, actz:CWT12_03225, emt:CPZ25_004365, tpy:CQ11_10270, aos:AXE84_04030, kci:CKCE_0405, halr:EFA46_005105

Subsystem: Glycine, serine and threonine metabolism